Pathway: Nitrogen metabolism - Campylobacter coli OR12
KEGG pathway ccoo00910
Organism: Campylobacter coli OR12 (Prokaryotes > Bacteria > Campylobacterota > Campylobacter)
Derived from the reference map by orthology, which does not show that the pathway is active here.
Class: Metabolism > Energy metabolism

The biological process of the nitrogen cycle is a complex interplay among different microorganisms catalyzing different reactions, where nitrogen is found in various oxidation states ranging from +5 in nitrate to -3 in ammonia. The core nitrogen cycle involves four reduction pathways and two oxidation pathways. Nitrogen fixation is the process of reducing atmospheric molecular nitrogen to ammonia, a biologically useful reduced form incorporated into amino acids and other vital compounds. The ability of fixing atmospheric nitrogen by the nitrogenase enzyme complex is present in restricted prokaryotes (diazotrophs). The other reduction pathways are assimilatory nitrate reduction and dissimilatory nitrate reduction both for conversion to ammonia, and denitrification. Denitrification is a respiration in which nitrate or nitrite is reduced as a terminal electron acceptor under low oxygen or anoxic conditions, producing gaseous nitrogen compounds (N2, NO and N2O) to the atmosphere. The two oxidation pathways are nitrification and anaerobic ammonium oxidation (anammox). Nitrification is the oxidation of ammonia (NH3) with oxygen into nitrite followed by the oxidation of nitrite into nitrate. The first step is performed by ammonia-oxidizing microorganisms (e.g., Nitrosomonas and Nitrosococcus) and the second step by nitrite-oxidizing microorganisms (e.g., Nitrobacter). Anammox is a biochemical process of oxidizing ammonium (NH4+) into dinitrogen gas (N2) using nitrite as an electron acceptor. It occurs in the anammoxosome, a membrane bound compartment inside the cytoplasm, of anammox bacteria (e.g., Planctomycetes).

Dissimilatory nitrate reduction, nitrate => ammonia (module M00530, complete in this genome)
(1) Nitrate => Nitrite. Nitrite + Acceptor + H2O <=> Nitrate + Reduced acceptor (R00798, EC 1.7.99.-). Catalysed by nitrate reductase (cytochrome): napA (ATE51_02086); nitrate reductase (cytochrome), electron transfer subunit: napB (ATE51_02080). Alternatively: 2 Ferrocytochrome + Nitrate <=> 2 Ferricytochrome + Nitrite + H2O (R03071, EC 1.9.6.1). Catalysed by nitrate reductase (cytochrome): napA.
(2) Nitrite => Ammonia. Ammonia + 2 H2O + 6 Ferricytochrome c <=> Nitrite + 6 Ferrocytochrome c + 6 H+ (R05712, EC 1.7.2.2). Catalysed by nitrite reductase (cytochrome c-552): nrfA (ATE51_00848); cytochrome c nitrite reductase small subunit: nrfH (ATE51_00846).

Further reactions
* Ammonia => L-Glutamine. ATP + L-Glutamate + Ammonia <=> ADP + Orthophosphate + L-Glutamine (R00253, EC 6.3.1.2). Catalysed by glutamine synthetase: glnA (ATE51_02224).
* L-Glutamate <=> Ammonia. L-Glutamate + NADP+ + H2O <=> 2-Oxoglutarate + Ammonia + NADPH + H+ (R00248, EC 1.4.1.13). Catalysed by glutamate synthase (NADPH) large chain: gltB_1 (ATE51_00022); glutamate synthase (NADPH) small chain: gltB_2 (ATE51_00024).
* L-Glutamine => L-Glutamate. 2 L-Glutamate + NADP+ <=> L-Glutamine + 2-Oxoglutarate + NADPH + H+ (R00114, EC 1.4.1.13). Catalysed by glutamate synthase (NADPH) large chain: gltB_1; glutamate synthase (NADPH) small chain: gltB_2.
* CO2 => HCO3-. HCO3- + H+ <=> CO2 + H2O (R10092, EC 4.2.1.1). Catalysed by carbonic anhydrase: cynT (ATE51_03874).
* 2-Nitropropane => Nitrite. Ethylnitronate + Oxygen + Reduced FMN <=> Acetaldehyde + Nitrite + FMN + H2O (R00025, EC 1.13.12.16). Catalysed by nitronate monooxygenase: ATE51_02410.
* Nitrile => Ammonia. Nitrile + 2 H2O <=> Carboxylate + Ammonia (R00540, EC 3.5.5.1). Catalysed by nitrilase: ATE51_01496.

Modules complete in this genome
* Dissimilatory nitrate reduction, nitrate => ammonia (M00530)
